One subsystem of Mergem of draft translated to metanetx (mergem v1.1.0) (natJimenez/eukaryo_methods), a genome-scale metabolic model of an organism or community that the file does not name: 3 reactions and 22 genes.
The model file names no subsystems; reactions are grouped by the subsystem or pathway that their identifiers have in BiGG, VMH, KEGG or MetaCyc, so a group may be only a fragment of its pathway.

1. histamine N-methyltransferase
   S-adenosyl-L-methionine + histamine => H+ + S-adenosyl-L-homocysteine + Nτ-methylhistamine  (cytosol)
   Genes: gp_EGW__ZERO____SIX____EIGHT____ZERO____EIGHT______FOUR____SIX______ONE__

2. histaminase
   histamine + H2O + oxygen => imidazole acetaldehyde + ammonium + hydrogen peroxide  (cytosol)
   Genes: gp_EGV__NINE____ONE____SEVEN____NINE____TWO______FOUR____SIX______ONE__ or gp_EGV__NINE____ONE____SEVEN____NINE____THREE______FOUR____SIX______ONE__

3. imidazole acetaldehyde reductase
   imidazole acetaldehyde + H2O + NAD+ => 4-imidazoleacetate + NADH + 2 H+  (cytosol)
   Genes: gp_EGW__ONE____TWO____THREE____SIX____FOUR______FOUR____SIX______ONE__ or gp_EGV__NINE____ONE____NINE____FOUR____NINE______FOUR____SIX______ONE__ or gp_EGW__ZERO____TWO____FIVE____ONE____SIX______FOUR____SIX______ONE__ or gp_EGW__ZERO____TWO____FIVE____ONE____SEVEN______FOUR____SIX______ONE__ or gp_EGW__ZERO____SIX____FIVE____FIVE____SIX______FOUR____SIX______ONE__ or gp_EGW__ZERO____ONE____TWO____EIGHT____FIVE______FOUR____SIX______ONE__ or gp_EGW__ONE____TWO____FOUR____THREE____NINE______FOUR____SIX______ONE__ or gp_EGW__ZERO____FIVE____EIGHT____FIVE____EIGHT______FOUR____SIX______ONE__ or gp_EGW__ZERO____ONE____TWO____EIGHT____SIX______FOUR____SIX______ONE__ or gp_EGV__NINE____SEVEN____SEVEN____ZERO____ONE______FOUR____SIX______ONE__ or gp_EGV__NINE____THREE____EIGHT____FOUR____THREE______FOUR____SIX______ONE__ or gp_EGW__ONE____FOUR____TWO____THREE____NINE______FOUR____SIX______ONE__ or gp_EGW__ONE____FOUR____TWO____EIGHT____TWO______FOUR____SIX______ONE__ or gp_EGW__ZERO____FOUR____ZERO____ZERO____FOUR______FOUR____SIX______ONE__ or gp_EGV__NINE____NINE____EIGHT____NINE____FIVE______FOUR____SIX______ONE__ or gp_EGV__NINE____TWO____NINE____ONE____ONE______FOUR____SIX______ONE__ or gp_EGW__ZERO____SEVEN____NINE____ONE____SIX______FOUR____SIX______ONE__ or gp_EGW__ZERO____SEVEN____FOUR____THREE____ONE______FOUR____SIX______ONE__ or gp_EGV__NINE____TWO____NINE____TWO____THREE______FOUR____SIX______ONE__

Genes: gp_EGW__ZERO____SIX____EIGHT____ZERO____EIGHT______FOUR____SIX______ONE__, gp_EGW__ONE____TWO____THREE____SIX____FOUR______FOUR____SIX______ONE__, gp_EGV__NINE____ONE____NINE____FOUR____NINE______FOUR____SIX______ONE__, gp_EGW__ZERO____TWO____FIVE____ONE____SIX______FOUR____SIX______ONE__, gp_EGW__ZERO____TWO____FIVE____ONE____SEVEN______FOUR____SIX______ONE__, gp_EGW__ZERO____SIX____FIVE____FIVE____SIX______FOUR____SIX______ONE__, gp_EGW__ZERO____ONE____TWO____EIGHT____FIVE______FOUR____SIX______ONE__, gp_EGW__ONE____TWO____FOUR____THREE____NINE______FOUR____SIX______ONE__, gp_EGW__ZERO____FIVE____EIGHT____FIVE____EIGHT______FOUR____SIX______ONE__, gp_EGW__ZERO____ONE____TWO____EIGHT____SIX______FOUR____SIX______ONE__, gp_EGV__NINE____SEVEN____SEVEN____ZERO____ONE______FOUR____SIX______ONE__, gp_EGV__NINE____THREE____EIGHT____FOUR____THREE______FOUR____SIX______ONE__, gp_EGW__ONE____FOUR____TWO____THREE____NINE______FOUR____SIX______ONE__, gp_EGW__ONE____FOUR____TWO____EIGHT____TWO______FOUR____SIX______ONE__, gp_EGW__ZERO____FOUR____ZERO____ZERO____FOUR______FOUR____SIX______ONE__, gp_EGV__NINE____NINE____EIGHT____NINE____FIVE______FOUR____SIX______ONE__, gp_EGV__NINE____TWO____NINE____ONE____ONE______FOUR____SIX______ONE__, gp_EGW__ZERO____SEVEN____NINE____ONE____SIX______FOUR____SIX______ONE__, gp_EGW__ZERO____SEVEN____FOUR____THREE____ONE______FOUR____SIX______ONE__, gp_EGV__NINE____TWO____NINE____TWO____THREE______FOUR____SIX______ONE__, gp_EGV__NINE____ONE____SEVEN____NINE____TWO______FOUR____SIX______ONE__, gp_EGV__NINE____ONE____SEVEN____NINE____THREE______FOUR____SIX______ONE__

Subsystem: histamine degradation